SRR9206405.asm1 (Gibbons-Lab/2021_microbiome_course_data): Terpenoid backbone biosynthesis
Organism: an organism or community that the file does not name
3 reactions and 3 genes.
The model file names no subsystems; reactions are grouped by the subsystem or pathway that their identifiers have in BiGG, VMH, KEGG or MetaCyc, so a group may be only a fragment of its pathway.

reaction | equation | compartment | EC | gene rule | PMID
Geranylgeranyltranstransferase | Geranylgeranyl diphosphate + Isopentenyl diphosphate → All trans Pentaprenyl diphosphate + Diphosphate | cytosol | 2.5.1.81 | k141_14_74 or k141_8_124 | -
Trans pentaprenyltranstransferase | Isopentenyl diphosphate + All trans Pentaprenyl diphosphate → All trans Hexaprenyl diphosphate + Diphosphate | cytosol | 2.5.1.- | k141_8_124 | -
2C-methyl-D-erythritol 2,4 cyclodiphosphate dehydratase | 2-C-methyl-D-erythritol 2,4-cyclodiphosphate + NADPH → 1-hydroxy-2-methyl-2-(E)-butenyl 4-diphosphate + H2O + NADP+ | cytosol | - | k141_54_92 | -